Mergem of draft translated to metanetx (mergem v1.1.0) (natJimenez/eukaryo_methods): genome-scale metabolic model of an organism or community that the file does not name
File au_C_griseus.xml in the GitHub repository natJimenez/eukaryo_methods.

The model has 6968 reactions, 6629 metabolites and 6249 genes. Metabolites by compartment: cytosol 4135, extracellular 913, mitochondrion 506, endoplasmic reticulum 337, compartment x 255, Golgi apparatus 203, compartment l 199, nucleus 80, compartment i 1.
The model file names no subsystems; reactions are grouped by the subsystem or pathway that their identifiers have in BiGG, VMH, KEGG or MetaCyc, so a group may be only a fragment of its pathway.

Subsystems (reactions, genes):
- Reactions with no subsystem: 3555, 4298
- Transport: 2014, 409
- tRNA charging: 21, 50
- Ac/N-end rule pathway: 21, 17
- ganglio-series glycosphingolipids biosynthesis: 20, 17
- ultra-long-chain fatty acid biosynthesis: 20, 17
- bile acid biosynthesis, neutral pathway: 18, 22
- very long chain fatty acid biosynthesis II: 16, 17
- protein N-glycosylation initial phase (eukaryotic): 15, 26
- tRNA methylation (yeast): 15, 19
- heterolactic fermentation: 14, 131
- noradrenaline and adrenaline degradation: 13, 33
- plasmalogen biosynthesis I (aerobic): 12, 59
- neolacto-series glycosphingolipids biosynthesis: 12, 21
- formaldehyde assimilation III (dihydroxyacetone cycle): 11, 89
- Bifidobacterium shunt: 11, 124
- gluconeogenesis III: 11, 110
- thyroid hormone metabolism II (via conjugation and/or degradation): 11, 39
- anandamide biosynthesis I: 11, 97
- gluconeogenesis I: 10, 111
- complex N-linked glycan biosynthesis (vertebrates): 10, 25
- superpathway of pyrimidine deoxyribonucleotides de novo biosynthesis (E. coli): 10, 35
- docosahexaenoate biosynthesis III (6-desaturase, mammals): 10, 32
- (4Z,7Z,10Z,13Z,16Z)-docosapentaenoate biosynthesis (6-desaturase): 10, 32
- Arg/N-end rule pathway (eukaryotic): 10, 10
- folate transformations II: 9, 14
- Calvin-Benson-Bassham cycle: 9, 22
- ABH and Lewis epitopes biosynthesis from type 2 precursor disaccharide: 9, 18
- ABH and Lewis epitopes biosynthesis from type 1 precursor disaccharide: 9, 14
- TCA cycle III (animals): 9, 23
- glycolysis III (from glucose): 9, 115
- glycolysis I (from glucose 6-phosphate): 9, 110
- glycolysis II (from fructose 6-phosphate): 9, 110
- protein N-glycosylation processing phase (plants and animals): 9, 12
- pyrimidine deoxyribonucleotides de novo biosynthesis I: 9, 827
- methylaspartate cycle: 9, 22
- anaerobic energy metabolism (invertebrates, mitochondrial): 8, 20
- folate transformations I: 8, 11
- N10-formyl-tetrahydrofolate biosynthesis: 8, 14
- Rubisco shunt: 8, 38
- terminal O-glycans residues modification (via type 2 precursor disaccharide): 8, 28
- heparan sulfate biosynthesis: 8, 18
- biosynthesis of Lewis epitopes (H. pylori): 8, 20
- superpathway of glucose and xylose degradation: 8, 113
- formaldehyde assimilation I (serine pathway): 8, 33
- sphingolipid biosynthesis (plants): 8, 19
- pyridoxal 5'-phosphate salvage II (plants): 8, 6
- 3-hydroxypropanoate/4-hydroxybutanate cycle: 8, 37
- mixed acid fermentation: 8, 31
- pyrimidine deoxyribonucleotides biosynthesis from CTP: 8, 828
- pyrimidine deoxyribonucleotides de novo biosynthesis III: 8, 825
- phytate degradation II: 8, 1
- 3-phosphoinositide biosynthesis: 7, 89
- mevalonate pathway I: 7, 17
- isoprene biosynthesis II (engineered): 7, 17
- C4 photosynthetic carbon assimilation cycle, NAD-ME type: 7, 25
- L-valine degradation I: 7, 9
- lacto-series glycosphingolipids biosynthesis: 7, 15
- TCA cycle I (prokaryotic): 7, 19
- TCA cycle II (plants and fungi): 7, 18
- gluconeogenesis II (Methanobacterium thermoautotrophicum): 7, 54
- Entner-Doudoroff pathway I: 7, 102
- glycolysis IV (plant cytosol): 7, 108
- 3-phosphoinositide degradation: 7, 30
- C4 photosynthetic carbon assimilation cycle, PEPCK type: 7, 25
- lipoxin biosynthesis: 7, 10
- L-citrulline biosynthesis: 7, 10
- TCA cycle V (2-oxoglutarate synthase): 7, 19
- protein ubiquitination: 7, 347
- resolvin D biosynthesis: 7, 46
- anandamide biosynthesis II: 7, 88
- cholesterol biosynthesis II (via 24,25-dihydrolanosterol): 7, 11
- cholesterol biosynthesis I: 7, 11
- androgen biosynthesis: 6, 11
- procollagen hydroxylation and glycosylation: 6, 15
- thyroid hormone metabolism I (via deiodination): 6, 3
- formaldehyde assimilation II (assimilatory RuMP Cycle): 6, 13
- complex N-linked glycan biosynthesis (plants): 6, 10
- globo-series glycosphingolipids biosynthesis: 6, 12
- inositol diphosphates biosynthesis: 6, 6
- L-leucine degradation I: 6, 10
- glycerol degradation to butanol: 6, 103
- glycolysis V (Pyrococcus): 6, 41
- sphingolipid biosynthesis (yeast): 6, 8
- tRNA processing: 6, 17
- plasmalogen degradation: 6, 48
- L-histidine degradation III: 6, 11
- purine nucleobases degradation II (anaerobic): 6, 17
- L-arginine biosynthesis II (acetyl cycle): 6, 8
- fatty acid beta-oxidation I: 6, 51
- fatty acid beta-oxidation VI (peroxisome): 6, 38
- purine ribonucleosides degradation: 6, 13
- leukotriene biosynthesis: 6, 9
- partial TCA cycle (obligate autotrophs): 6, 16
- UMP biosynthesis I: 6, 4
- reductive TCA cycle I: 6, 20
- heme degradation I: 6, 29
- 3-hydroxypropanoate cycle: 6, 22
- pyrimidine deoxyribonucleotides de novo biosynthesis IV: 6, 820
- ceramide and sphingolipid recycling and degradation (yeast): 6, 7
- TCA cycle IV (2-oxoglutarate decarboxylase): 6, 15
- stachyose degradation: 6, 8
- photorespiration: 6, 11
- icosapentaenoate biosynthesis II (6-desaturase, mammals): 6, 29
- icosapentaenoate biosynthesis III (8-desaturase, mammals): 6, 36
- pyridine nucleotide cycling (plants): 6, 12
- serotonin degradation: 6, 65
- D-myo-inositol (1,4,5)-trisphosphate biosynthesis: 5, 40
- L-isoleucine degradation I: 5, 13
- mevalonate pathway II (archaea): 5, 15
- phosphatidate biosynthesis (yeast): 5, 28
- L-tryptophan degradation XI (mammalian, via kynurenine): 5, 7
- pentose phosphate pathway (non-oxidative branch): 5, 8
- retinol biosynthesis: 5, 72
- mucin core 1 and core 2 O-glycosylation: 5, 35
- i antigen and I antigen biosynthesis: 5, 19
- 1D-myo-inositol hexakisphosphate biosynthesis I (from Ins(1,4,5)P3): 5, 4
- 1D-myo-inositol hexakisphosphate biosynthesis II (mammalian): 5, 15
- 1D-myo-inositol hexakisphosphate biosynthesis V (from Ins(1,3,4)P3): 5, 3
- TCA cycle VII (acetate-producers): 5, 13
- Entner-Doudoroff pathway II (non-phosphorylative): 5, 30
- 1-butanol autotrophic biosynthesis (engineered): 5, 37
- sucrose degradation V (sucrose alpha-glucosidase): 5, 13
- anaerobic energy metabolism (invertebrates, cytosol): 5, 15
- purine nucleobases degradation I (anaerobic): 5, 15
- L-arginine biosynthesis III (via N-acetyl-L-citrulline): 5, 7
- fatty acid beta-oxidation II (peroxisome): 5, 38
- adenosine nucleotides degradation II: 5, 32
- inosine-5'-phosphate biosynthesis II: 5, 3
- 5-aminoimidazole ribonucleotide biosynthesis I: 5, 4
- D-galactose degradation V (Leloir pathway): 5, 11
- D-galactose degradation I (Leloir pathway): 5, 11
- adenosine nucleotides degradation I: 5, 26
- L-Ndelta-acetylornithine biosynthesis: 5, 6
- urea cycle: 5, 8
- UMP biosynthesis III: 5, 3
- UMP biosynthesis II: 5, 3
- type I lipoteichoic acid biosynthesis (S. aureus): 5, 17
- sphingosine and sphingosine-1-phosphate metabolism: 5, 45
- TCA cycle VI (Helicobacter): 5, 14
- UTP and CTP dephosphorylation I: 5, 27
- pyrimidine deoxyribonucleosides salvage: 5, 12
- folate polyglutamylation: 5, 8
- incomplete reductive TCA cycle: 5, 12
- pyruvate fermentation to propanoate I: 5, 9
- glycogen degradation II: 5, 22
- UDP-N-acetyl-D-galactosamine biosynthesis II: 5, 13
- UDP-N-acetyl-D-glucosamine biosynthesis II: 5, 12
- hydrogen sulfide biosynthesis II (mammalian): 5, 2
- NAD salvage pathway I (PNC VI cycle): 5, 11
- CMP-N-acetylneuraminate biosynthesis I (eukaryotes): 5, 6
- L-phenylalanine degradation IV (mammalian, via side chain): 5, 18
- pyridoxal 5'-phosphate salvage I: 5, 4
- C20 prostanoid biosynthesis: 5, 12
- melatonin degradation I: 5, 103
- spermine and spermidine degradation I: 5, 4
- xyloglucan degradation II (exoglucanase): 5, 6
- arachidonate biosynthesis V (8-detaturase, mammals): 5, 21
- aspirin triggered resolvin D biosynthesis: 5, 37
- molybdopterin biosynthesis: 5, 6
- cholesterol biosynthesis (plants, early side-chain reductase): 5, 9
- palmitoyl ethanolamide biosynthesis: 5, 42
- ubiquinol-10 biosynthesis (eukaryotic): 5, 6
- palmitate biosynthesis I (type I fatty acid synthase): 5, 1
- nicotine degradation V: 5, 92
- zymosterol biosynthesis: 5, 8
- dopamine degradation: 5, 36
- mevalonate pathway III (archaea): 4, 14
- chitin degradation to ethanol: 4, 20
- vitamin K-epoxide cycle: 4, 5
- aerobic respiration II (cytochrome c) (yeast): 4, 63
- aerobic respiration I (cytochrome c): 4, 65
- L-tryptophan degradation to 2-amino-3-carboxymuconate semialdehyde: 4, 7
- L-lysine degradation XI (mammalian): 4, 4
- reductive acetyl coenzyme A pathway I (homoacetogenic bacteria): 4, 7
- drosopterin and aurodrosopterin biosynthesis: 4, 7
- ubiquinol-9 biosynthesis (eukaryotic): 4, 4
- the visual cycle I (vertebrates): 4, 18
- phosphatidylcholine acyl editing: 4, 60
- glutathione-mediated detoxification I: 4, 45
- protein O-mannosylation III (mammals, core M3): 4, 7
- glycosaminoglycan-protein linkage region biosynthesis: 4, 7
- gala-series glycosphingolipids biosynthesis: 4, 12
- 1D-myo-inositol hexakisphosphate biosynthesis IV (Dictyostelium): 4, 4
- D-myo-inositol-5-phosphate metabolism: 4, 44
- ethylene biosynthesis V (engineered): 4, 30
- photosynthetic 3-hydroxybutanoate biosynthesis (engineered): 4, 32
- Entner-Doudoroff pathway III (semi-phosphorylative): 4, 32
- ceramide de novo biosynthesis: 4, 16
- ketogenesis: 4, 21
- phospholipases: 4, 71
- phosphatidate metabolism, as a signaling molecule: 4, 45
- chitin degradation I (archaea): 4, 13
- Purine metabolism: 4, 42
- L-tyrosine degradation I: 4, 7
- tetrapyrrole biosynthesis II (from glycine): 4, 6
- gamma-glutamyl cycle: 4, 9
- S-methyl-5-thio-alpha-D-ribose 1-phosphate degradation I: 4, 6
- fatty acid beta-oxidation (peroxisome, yeast): 4, 27
- purine deoxyribonucleosides degradation I: 4, 11
- adenine and adenosine salvage III: 4, 13
- nucleoside and nucleotide degradation (archaea): 4, 9
- putrescine biosynthesis IV: 4, 10
- inosine-5'-phosphate biosynthesis I: 4, 3
- superpathway of 5-aminoimidazole ribonucleotide biosynthesis: 4, 4
- 5-aminoimidazole ribonucleotide biosynthesis II: 4, 4
- L-proline biosynthesis II (from arginine): 4, 6
- L-arginine biosynthesis IV (archaebacteria): 4, 6
- L-arginine biosynthesis I (via L-ornithine): 4, 6
- glyoxylate assimilation: 4, 20
- L-glutamine biosynthesis III: 4, 14
- homocysteine and cysteine interconversion: 4, 5
- purine deoxyribonucleosides salvage: 4, 25
- pyrimidine deoxyribonucleotide phosphorylation: 4, 21
- coenzyme A biosynthesis II (eukaryotic): 4, 4
- coenzyme A biosynthesis I (prokaryotic): 4, 4
- diacylglycerol and triacylglycerol biosynthesis: 4, 43
- diphthamide biosynthesis II (eukaryotes): 4, 5
- catecholamine biosynthesis: 4, 9
- pyrimidine deoxyribonucleotides de novo biosynthesis II: 4, 31
- sucrose biosynthesis I (from photosynthesis): 4, 76
- reductive TCA cycle II: 4, 11
- guanosine ribonucleotides de novo biosynthesis: 4, 41
- glycogen degradation I: 4, 19
- chitin derivatives degradation: 4, 6
- tetrapyrrole biosynthesis I (from glutamate): 4, 5
- L-proline biosynthesis III: 4, 4
- glycogen biosynthesis II (from UDP-D-Glucose): 4, 4
- glutathione-mediated detoxification II: 4, 41
- guanosine nucleotides degradation III: 4, 26
- inosine 5'-phosphate degradation: 4, 26
- crotonyl-CoA/ethylmalonyl-CoA/hydroxybutyryl-CoA cycle (engineered): 4, 9
- NAD de novo biosynthesis I (from aspartate): 4, 8
- 4-amino-2-methyl-5-diphosphomethylpyrimidine biosynthesis II: 4, 6
- superpathway of heme b biosynthesis from uroporphyrinogen-III: 4, 4
- heme b biosynthesis I (aerobic): 4, 4
- thyroid hormone biosynthesis: 4, 2
- very long chain fatty acid biosynthesis I: 4, 18
- arachidonate biosynthesis III (6-desaturase, mammals): 4, 14
- icosapentaenoate biosynthesis V (8-desaturase, lower eukaryotes): 4, 17
- juniperonate biosynthesis: 4, 17
- lipoate biosynthesis and incorporation (yeast): 4, 3
- phospholipid remodeling (phosphatidylethanolamine, yeast): 4, 65
- 7-(3-amino-3-carboxypropyl)-wyosine biosynthesis: 4, 6
- sterol:steryl ester interconversion (yeast): 4, 23
- arachidonate biosynthesis IV (8-detaturase, lower eukaryotes): 4, 17
- sciadonate biosynthesis: 4, 17
- aspirin triggered resolvin E biosynthesis: 4, 40
- phytosterol biosynthesis (plants): 4, 5
- stearate biosynthesis I (animals and fungi): 4, 41
- stearate biosynthesis III (fungi): 4, 23
- (S)-reticuline biosynthesis I: 4, 7
- mineralocorticoid biosynthesis: 4, 3
- phytol degradation: 4, 44
- propanoate fermentation to 2-methylbutanoate: 3, 10
- 1,3-propanediol biosynthesis (engineered): 3, 15
- glutathione-peroxide redox reactions: 3, 29
- L-carnitine biosynthesis: 3, 2
- 2-oxoisovalerate decarboxylation to isobutanoyl-CoA: 3, 5
- uracil degradation I (reductive): 3, 8
- pentose phosphate pathway (partial): 3, 4
- phosphatidylcholine biosynthesis V: 3, 1
- glycine betaine degradation I: 3, 4
- L-methionine salvage from L-homocysteine: 3, 2
- ubiquinol-9 biosynthesis (prokaryotic): 3, 4
- mucin core 3 and core 4 O-glycosylation: 3, 19
- chondroitin biosynthesis: 3, 8
- beta-alanine biosynthesis II: 3, 4
- D-myo-inositol (1,3,4)-trisphosphate biosynthesis: 3, 16
- D-myo-inositol (1,4,5,6)-tetrakisphosphate biosynthesis: 3, 2
- D-myo-inositol (3,4,5,6)-tetrakisphosphate biosynthesis: 3, 2
- 1D-myo-inositol hexakisphosphate biosynthesis III (Spirodela polyrrhiza): 3, 3
- L-ascorbate biosynthesis I (L-galactose pathway): 3, 6
- GDP-mannose biosynthesis: 3, 6
- phosphatidylethanolamine biosynthesis II: 3, 10
- choline biosynthesis III: 3, 15
- type IV lipoteichoic acid biosynthesis (S. pneumoniae): 3, 11
- phosphatidylcholine biosynthesis I: 3, 13
- superpathway of phospholipid biosynthesis II (plants): 3, 5
- L-selenocysteine biosynthesis II (archaea and eukaryotes): 3, 6
- 2-oxoglutarate decarboxylation to succinyl-CoA: 3, 8
- ketolysis: 3, 19
- octanoyl-[acyl-carrier protein] biosynthesis (mitochondria, yeast): 3, 5
- D-myo-inositol (1,4,5)-trisphosphate degradation: 3, 17
- chitin degradation II (Vibrio): 3, 16
- sucrose degradation III (sucrose invertase): 3, 9
- L-asparagine degradation III (mammalian): 3, 6
- urate conversion to allantoin I: 3, 3
- erythro-tetrahydrobiopterin biosynthesis I: 3, 7
- 5-oxo-L-proline metabolism: 3, 5
- pentose phosphate pathway (oxidative branch) I: 3, 4
- formaldehyde oxidation I: 3, 4
- ethanol degradation IV: 3, 26
- ethanol degradation II: 3, 31
- L-glutamate degradation V (via hydroxyglutarate): 3, 16
- purine deoxyribonucleosides degradation II: 3, 11
- adenosine ribonucleotides de novo biosynthesis: 3, 21
- adenosine deoxyribonucleotides de novo biosynthesis II: 3, 24
- inosine-5'-phosphate biosynthesis III: 3, 3
- L-arginine degradation I (arginase pathway): 3, 4
- L-arginine degradation VI (arginase 2 pathway): 3, 5
- nitric oxide biosynthesis II (mammals): 3, 7
- L-tryptophan degradation X (mammalian, via tryptamine): 3, 25
- indole-3-acetate biosynthesis II: 3, 6
- L-tryptophan degradation I (via anthranilate): 3, 6
- 3-hydroxy-4-methyl-anthranilate biosynthesis II: 3, 6
- biotin-carboxyl carrier protein assembly: 3, 8
- reactive oxygen species degradation: 3, 27
- CDP-diacylglycerol biosynthesis I: 3, 26
- chondroitin sulfate biosynthesis: 3, 11
- dermatan sulfate biosynthesis: 3, 5
- glyoxylate cycle: 3, 5
- UTP and CTP de novo biosynthesis: 3, 23
- UTP and CTP dephosphorylation II: 3, 12
- pyrimidine deoxyribonucleosides degradation: 3, 7
- pyrimidine ribonucleosides salvage I: 3, 10
- guanosine deoxyribonucleotides de novo biosynthesis II: 3, 24
- diphthamide biosynthesis I (archaea): 3, 4
- dolichol and dolichyl phosphate biosynthesis: 3, 5
- unsaturated, even numbered fatty acid beta-oxidation: 3, 11
- methyl ketone biosynthesis (engineered): 3, 20
- stellatic acid biosynthesis: 3, 14
- formate assimilation into 5,10-methylenetetrahydrofolate: 3, 6
- bisabolene biosynthesis (engineered): 3, 17
- all-trans-farnesol biosynthesis: 3, 17
- trans, trans-farnesyl diphosphate biosynthesis: 3, 17
- sucrose degradation II (sucrose synthase): 3, 13
- superpathway of glyoxylate cycle and fatty acid degradation: 3, 7
- GABA shunt: 3, 8
- L-glutamate degradation IV: 3, 8
- D-galactose detoxification: 3, 5
- glycine cleavage: 3, 6
- ppGpp biosynthesis: 3, 22
- NAD/NADP-NADH/NADPH cytosolic interconversion (yeast): 3, 10
- sucrose biosynthesis II: 3, 13
- glucose and glucose-1-phosphate degradation: 3, 14
- D-glucuronate degradation I: 3, 3
- L-proline biosynthesis I: 3, 3
- L-ornithine biosynthesis II: 3, 2
- guanosine nucleotides degradation II: 3, 23
- histamine degradation: 3, 22
- L-histidine degradation I: 3, 4
- L-histidine degradation II: 3, 4
- L-histidine degradation VI: 3, 4
- L-serine biosynthesis II: 3, 5
- L-lysine degradation V: 3, 3
- C4 photosynthetic carbon assimilation cycle, NADP-ME type: 3, 21
- CMP-2-keto-3-deoxy-D-glycero-D-galacto-nononate biosynthesis: 3, 9
- propanoyl CoA degradation I: 3, 4
- mRNA capping I: 3, 4
- CMP-N-acetylneuraminate biosynthesis II (bacteria): 3, 4
- NAD(P)/NADPH interconversion: 3, 46
- NAD biosynthesis from 2-amino-3-carboxymuconate semialdehyde: 3, 8
- NAD salvage pathway V (PNC V cycle): 3, 8
- NAD salvage pathway II (PNC IV cycle): 3, 9
- peptidoglycan recycling I: 3, 5
- L-serine biosynthesis I: 3, 3
- starch biosynthesis: 3, 6
- 3,8-divinyl-chlorophyllide a biosynthesis I (aerobic, light-dependent): 3, 3
- 3,8-divinyl-chlorophyllide a biosynthesis III (aerobic, light independent): 3, 3
- putrescine degradation III: 3, 24
- thymine degradation: 3, 8
- fatty acid beta-oxidation V (unsaturated, odd number, di-isomerase-dependent): 3, 10
- seleno-amino acid biosynthesis (plants): 3, 5
- arachidonate biosynthesis I (6-desaturase, lower eukaryotes): 3, 10
- docosahexaenoate biosynthesis I (lower eukaryotes): 3, 10
- docosahexaenoate biosynthesis IV (4-desaturase, mammals): 3, 10
- 4-hydroxy-2-nonenal detoxification: 3, 43
- L-phenylalanine degradation V: 3, 7
- monoacylglycerol metabolism (yeast): 3, 20
- luteolin triglucuronide degradation: 3, 6
- propanoyl-CoA degradation II: 3, 8
- triacylglycerol degradation: 3, 45
- icosapentaenoate biosynthesis I (lower eukaryotes): 3, 10
- (4Z,7Z,10Z,13Z,16Z)-docosa-4,7,10,13,16-pentaenoate biosynthesis II (4-desaturase): 3, 10
- heme b biosynthesis IV (Gram-positive bacteria): 3, 3
- sulfide oxidation IV (metazoa): 3, 4
- 2-arachidonoylglycerol biosynthesis: 3, 40
- anandamide lipoxygenation: 3, 6
- ubiquinol-10 biosynthesis (prokaryotic): 3, 4
- pyruvate decarboxylation to acetyl CoA: 3, 6
- serotonin and melatonin biosynthesis: 3, 8
- nicotine degradation IV: 3, 97
- sterol biosynthesis (methylotrophs): 3, 5
- glucocorticoid biosynthesis: 3, 4
- glycerol-3-phosphate shuttle: 2, 4
- 2-nitrobenzoate degradation I: 2, 2
- oleate biosynthesis II (animals and fungi): 2, 27
- gamma-linolenate biosynthesis II (animals): 2, 19
- cobalamin salvage (eukaryotic): 2, 2
- L-lysine degradation II (L-pipecolate pathway): 2, 2
- 2-amino-3-carboxymuconate semialdehyde degradation to glutaryl-CoA: 2, 2
- ubiquinol-8 biosynthesis (eukaryotic): 2, 2
- ubiquinol-8 biosynthesis (prokaryotic): 2, 2
- glycine betaine degradation II (mammalian): 2, 3
- mRNA capping II: 2, 2
- phosphatidylcholine biosynthesis III: 2, 1
- wax esters biosynthesis II: 2, 19
- wax esters biosynthesis I: 2, 9
- NAD biosynthesis III (from nicotinamide): 2, 6
- beta-alanine degradation II: 2, 2
- NAD salvage pathway IV (from nicotinamide riboside): 2, 6
- phosphatidylcholine biosynthesis II: 2, 7
- cell-surface glycoconjugate-linked phosphocholine biosynthesis: 2, 10
- GDP-L-fucose biosynthesis II (from L-fucose): 2, 4
- poly(ribitol phosphate) wall teichoic acid biosynthesis I (B. subtilis): 2, 2
- poly(ribitol phosphate) wall teichoic acid biosynthesis II (S. aureus): 2, 2
- L-selenocysteine biosynthesis I (bacteria): 2, 5
- fructose 2,6-bisphosphate biosynthesis: 2, 6
- phosphatidylcholine resynthesis via glycerophosphocholine: 2, 7
- chitin degradation III (Serratia): 2, 16
- urate conversion to allantoin III: 2, 2
- urate conversion to allantoin II: 2, 2
- NADH repair: 2, 2
- erythro-tetrahydrobiopterin biosynthesis II: 2, 2
- threo-tetrahydrobiopterin biosynthesis: 2, 2
- trans-4-hydroxy-L-proline degradation I: 2, 2
- superpathway of glycolysis and the Entner-Doudoroff pathway: 2, 3
- ethanol degradation III: 2, 24
- 2-methylpropene degradation: 2, 15
- glutaryl-CoA degradation: 2, 15
- pyruvate fermentation to hexanol (engineered): 2, 15
- methyl tert-butyl ether degradation: 2, 15
- pyruvate fermentation to butanol I: 2, 15
- ethylmalonyl-CoA pathway: 2, 9
- pyruvate fermentation to butanol II (engineered): 2, 15
- crotonate fermentation (to acetate and cyclohexane carboxylate): 2, 15
- pyruvate fermentation to butanoate: 2, 15
- (R)- and (S)-3-hydroxybutanoate biosynthesis (engineered): 2, 15
- L-ornithine biosynthesis I: 2, 2
- L-cysteine biosynthesis I: 2, 2
- adenine and adenosine salvage V: 2, 11
- S-adenosyl-L-methionine cycle II: 2, 6
- L-methionine degradation I (to L-homocysteine): 2, 6
- adenine and adenosine salvage I: 2, 5
- adenine salvage: 2, 4
- (aminomethyl)phosphonate degradation: 2, 5
- glyphosate degradation III: 2, 5
- sulfate activation for sulfonation: 2, 4
- adenosine deoxyribonucleotides de novo biosynthesis: 2, 24
- putrescine biosynthesis I: 2, 3
- L-arginine degradation III (arginine decarboxylase/agmatinase pathway): 2, 3
- L-alanine degradation II (to D-lactate): 2, 3
- superpathway of fermentation (Chlamydomonas reinhardtii): 2, 10
- trehalose degradation VI (periplasmic): 2, 3
- spermidine biosynthesis III: 2, 3
- secologanin and strictosidine biosynthesis: 2, 4
- L-tryptophan degradation VI (via tryptamine): 2, 6
- psilocybin biosynthesis: 2, 3
- 3-hydroxy-4-methyl-anthranilate biosynthesis I: 2, 5
- L-aspartate degradation II: 2, 4
- glycine betaine biosynthesis I (Gram-negative bacteria): 2, 3
- choline degradation I: 2, 3
- Rapoport-Luebering glycolytic shunt: 2, 2
- vitamin D3 biosynthesis: 2, 8
- mitochondrial L-carnitine shuttle: 2, 7
- superoxide radicals degradation: 2, 5
- CMP phosphorylation: 2, 20
- L-cysteine biosynthesis VI (reverse transsulfuration): 2, 2
- L-cysteine degradation III: 2, 4
- pyrimidine ribonucleosides degradation: 2, 7
- 2'-deoxy-alpha-D-ribose 1-phosphate degradation: 2, 5
- xylitol degradation: 2, 2
- pyrimidine deoxyribonucleotides dephosphorylation: 2, 8
- guanosine deoxyribonucleotides de novo biosynthesis I: 2, 24
- sophorosyloxydocosanoate deacetylation: 2, 1
- enterobactin biosynthesis: 2, 2
- choline biosynthesis I: 2, 7
- methyl phomopsenoate biosynthesis: 2, 5
- sucrose degradation IV (sucrose phosphorylase): 2, 12
- D-sorbitol degradation I: 2, 8
- 4-aminobutanoate degradation I: 2, 3
- nicotine degradation I (pyridine pathway): 2, 3
- tetrahydrofolate salvage from 5,10-methenyltetrahydrofolate: 2, 7